# 2-Oxocarboxylic acid metabolism - Takifugu rubripes (torafugu)
KEGG pathway tru01210
Organism: Takifugu rubripes (torafugu) (Eukaryotes > Animals > Fishes > other Teleostei)
Derived from the reference map by orthology, which does not show that the pathway is active here.
Class: Pathway map

## Citrate cycle, first carbon oxidation, oxaloacetate => 2-oxoglutarate (module M00010, complete in this genome)
(1) Oxaloacetate + Acetyl-CoA => Citrate. Citrate + CoA <=> Acetyl-CoA + H2O + Oxaloacetate (R00351, EC 2.3.3.1). Catalysed by citrate synthase: cs (101075729).
(2) Citrate => Isocitrate. Citrate <=> cis-Aconitate + H2O (R01325, EC 4.2.1.3). Catalysed by aconitate hydratase: aco2 (101069495), aco1 (101079742). Then: Isocitrate <=> cis-Aconitate + H2O (R01900, EC 4.2.1.3). Catalysed by aconitate hydratase: aco2, aco1. Alternatively: Citrate <=> Isocitrate (R01324, EC 4.2.1.3). Catalysed by aconitate hydratase: aco2, aco1.
(3) Isocitrate => 2-Oxoglutarate. Isocitrate + NADP+ <=> Oxalosuccinate + NADPH + H+ (R01899, EC 1.1.1.42). Catalysed by isocitrate dehydrogenase: idh2 (101076045), 101078926, idh1 (101079859). Then: Oxalosuccinate <=> 2-Oxoglutarate + CO2 (R00268, EC 1.1.1.42). Catalysed by isocitrate dehydrogenase: idh2, 101078926, idh1. Alternatively: Isocitrate + NADP+ <=> 2-Oxoglutarate + CO2 + NADPH + H+ (R00267, EC 1.1.1.42). Catalysed by isocitrate dehydrogenase: idh2, 101078926, idh1. Alternatively: Isocitrate + NAD+ <=> 2-Oxoglutarate + CO2 + NADH + H+ (R00709, EC 1.1.1.41). Catalysed by isocitrate dehydrogenase (NAD+): idh3g (101066481), idh3a (101068530), idh3b (101078713).

## Further reactions
3-Methyl-2-oxobutanoic acid <=> L-Valine. L-Valine + 2-Oxoglutarate <=> 3-Methyl-2-oxobutanoic acid + L-Glutamate (R01214, EC 2.6.1.42). Catalysed by branched-chain amino acid aminotransferase: bcat1 (101065994), bcat2 (101066192).
(S)-3-Methyl-2-oxopentanoic acid <=> L-Isoleucine. L-Isoleucine + 2-Oxoglutarate <=> (S)-3-Methyl-2-oxopentanoic acid + L-Glutamate (R02199, EC 2.6.1.42). Catalysed by branched-chain amino acid aminotransferase: bcat1, bcat2.
L-Glutamate => N-Acetyl-L-glutamate. Acetyl-CoA + L-Glutamate <=> CoA + N-Acetyl-L-glutamate (R00259, EC 2.3.1.1). Catalysed by N-acetylglutamate synthase: nags (101068816).
N-Acetylornithine => L-Ornithine. N-Acetylornithine + H2O <=> Acetate + L-Ornithine (R00669, EC 3.5.1.14). Catalysed by aminoacylase: acy1 (101072726).
2-Oxoglutarate <=> L-Glutamate. L-Alanine + 2-Oxoglutarate <=> Pyruvate + L-Glutamate (R00258, EC 2.6.1.2). Catalysed by alanine transaminase: si:ch211-217a12.1 (101068386), 101070844, gpt (101078271), 101079940, 115248481.
Links 2-Oxoglutarate + L-Phenylalanine and L-Glutamate + Phenylpyruvate. L-Phenylalanine + 2-Oxoglutarate <=> Phenylpyruvate + L-Glutamate (R00694, EC 2.6.1.1). Catalysed by aspartate aminotransferase, cytoplasmic: got1 (101067450), 101072642; aspartate aminotransferase, mitochondrial: got2 (101061054).
Links 2-Oxoglutarate + L-Tyrosine and L-Glutamate + 3-(4-Hydroxyphenyl)pyruvate. L-Tyrosine + 2-Oxoglutarate <=> 3-(4-Hydroxyphenyl)pyruvate + L-Glutamate (R00734, EC 2.6.1.1). Catalysed by aspartate aminotransferase, cytoplasmic: got1, 101072642; aspartate aminotransferase, mitochondrial: got2.
2-Oxoglutarate => Succinyl-CoA. 2-Oxoglutarate + CoA + NAD+ <=> Succinyl-CoA + CO2 + NADH + H+ (R08549, EC 1.2.1.105). Catalysed by 2-oxoglutarate dehydrogenase E1 component: ogdhl (101061778), ogdha (101064136), ogdhb (101068525); dihydrolipoyl dehydrogenase: dld (101063286); 2-oxoglutarate dehydrogenase E2 component (dihydrolipoamide succinyltransferase): dlst (101064678), 101067946.
2-Oxoadipate => Glutaryl-CoA. 2-Oxoadipate + CoA + NAD+ <=> Glutaryl-CoA + CO2 + NADH + H+ (R01933, EC 1.2.1.-). Catalysed by dihydrolipoyl dehydrogenase: dld; 2-oxoglutarate dehydrogenase E2 component (dihydrolipoamide succinyltransferase): dlst, 101067946; 2-oxoadipate dehydrogenase E1 component: dhtkd1 (101070517).
2-Oxoadipate <=> L-2-Aminoadipate. L-2-Aminoadipate + 2-Oxoglutarate <=> 2-Oxoadipate + L-Glutamate (R01939, EC 2.6.1.39). Catalysed by kynurenine/2-aminoadipate aminotransferase: aadat (101078353).
Pyruvate => Acetyl-CoA. Pyruvate + CoA + NAD+ <=> Acetyl-CoA + CO2 + NADH + H+ (R00209, EC 1.2.1.104). Catalysed by pyruvate dehydrogenase E1 component subunit alpha: 101068389, 101072266; pyruvate dehydrogenase E1 component subunit beta: pdhb (101075620); dihydrolipoyl dehydrogenase: dld; pyruvate dehydrogenase E2 component (dihydrolipoyllysine-residue acetyltransferase): dlat (101074729).
3-Methyl-2-oxobutanoic acid => 2-Methylpropanoyl-CoA. 3-Methyl-2-oxobutanoic acid + CoA + NAD+ <=> 2-Methylpropanoyl-CoA + CO2 + NADH + H+ (R01210, EC 1.2.1.25). Catalysed by 2-oxoisovalerate dehydrogenase E1 component subunit alpha: bckdha (101069065); 2-oxoisovalerate dehydrogenase E1 component subunit beta: bckdhb (101068467); dihydrolipoyl dehydrogenase: dld; 2-oxoisovalerate dehydrogenase E2 component (dihydrolipoyl transacylase): dbt (101064955).
2-Oxobutanoate <=> (S)-2-Aminobutanoate. (S)-2-Aminobutanoate + 2-Oxoglutarate <=> 2-Oxobutanoate + L-Glutamate (R10991, EC 2.6.1.42). Catalysed by branched-chain amino acid aminotransferase: bcat1, bcat2.
2-Oxobutanoate <=> (S)-2-Aminobutanoate. L-Alanine + 2-Oxobutanoate <=> Pyruvate + (S)-2-Aminobutanoate (R10992, EC 2.6.1.44). Catalysed by alanine-glyoxylate transaminase / (R)-3-amino-2-methylpropionate-pyruvate transaminase: agxt2 (101075075).
(S)-3-Methyl-2-oxopentanoic acid => (S)-2-Methylbutanoyl-CoA. (S)-3-Methyl-2-oxopentanoic acid + CoA + NAD+ <=> (S)-2-Methylbutanoyl-CoA + CO2 + NADH + H+ (R03171, EC 1.2.1.25). Catalysed by 2-oxoisovalerate dehydrogenase E1 component subunit alpha: bckdha; 2-oxoisovalerate dehydrogenase E1 component subunit beta: bckdhb; dihydrolipoyl dehydrogenase: dld; 2-oxoisovalerate dehydrogenase E2 component (dihydrolipoyl transacylase): dbt.
Oxaloacetate <=> L-Aspartate. L-Aspartate + 2-Oxoglutarate <=> Oxaloacetate + L-Glutamate (R00355, EC 2.6.1.1). Catalysed by aspartate aminotransferase, cytoplasmic: got1, 101072642; aspartate aminotransferase, mitochondrial: got2.
4-Methyl-2-oxopentanoate <=> L-Leucine. L-Leucine + 2-Oxoglutarate <=> 4-Methyl-2-oxopentanoate + L-Glutamate (R01090, EC 2.6.1.42). Catalysed by branched-chain amino acid aminotransferase: bcat1, bcat2.
4-Methyl-2-oxopentanoate => 3-Methylbutanoyl-CoA. 4-Methyl-2-oxopentanoate + CoA + NAD+ <=> 3-Methylbutanoyl-CoA + CO2 + NADH + H+ (R01651, EC 1.2.1.25). Catalysed by 2-oxoisovalerate dehydrogenase E1 component subunit alpha: bckdha; 2-oxoisovalerate dehydrogenase E1 component subunit beta: bckdhb; dihydrolipoyl dehydrogenase: dld; 2-oxoisovalerate dehydrogenase E2 component (dihydrolipoyl transacylase): dbt.
L-Alanine <=> Pyruvate. L-Alanine + Glyoxylate <=> Pyruvate + Glycine (R00369, EC 2.6.1.44). Catalysed by alanine-glyoxylate transaminase / (R)-3-amino-2-methylpropionate-pyruvate transaminase: agxt2; alanine-glyoxylate transaminase / serine-glyoxylate transaminase / serine-pyruvate transaminase: agxtb (101064586), agxta (101065544).
Links 2-Oxo-5-methylthiopentanoic acid and Homomethionine. 2-Oxo-5-methylthiopentanoic acid + L-Amino acid <=> Homomethionine + 2-Oxo acid (R08622, EC 2.6.1.-). Catalysed by branched-chain amino acid aminotransferase: bcat1, bcat2.
Links 2-Oxo-6-methylthiohexanoic acid and Dihomomethionine. 2-Oxo-6-methylthiohexanoic acid + L-Amino acid <=> Dihomomethionine + 2-Oxo acid (R08626, EC 2.6.1.-). Catalysed by branched-chain amino acid aminotransferase: bcat1, bcat2.

## Modules complete in this genome
Lysine degradation, lysine => saccharopine => acetoacetyl-CoA (M00032)
Citrate cycle, first carbon oxidation, oxaloacetate => 2-oxoglutarate (M00010)
Citrate cycle, second carbon oxidation, 2-oxoglutarate => oxaloacetate (M00011)
Pyruvate oxidation, pyruvate => acetyl-CoA (M00307)
